Gut microbiome atlas model msp_0020: Selenocompound metabolism
Organism: [Clostridium] clostridioforme 1 (metagenomic species pangenome msp_0020)
7 reactions.
The model file names no subsystems; reactions are grouped by the subsystem or pathway that their identifiers have in BiGG, VMH, KEGG or MetaCyc, so a group may be only a fragment of its pathway.

1. Selenomethionine methanethiol-lyase (deaminating), EC 4.4.1.11
   H2O + Selenomethionine ⇌ NH3 + 2-Oxobutyrate + Methaneselenol  (cytosol)

2. O-Succinyl-L-homoserine succinate-lyase (adding cysteine), EC 2.5.1.48
   Selenocysteine + O-Succinylhomoserine ⇌ Succinate + H+ + Selenocystathionine  (cytosol)

3. Selenocystathionine L-homocysteine-lyase (deaminating), EC 4.4.1.8
   H2O + Selenocystathionine → NH3 + Pyruvate + Selenohomocysteine  (cytosol)

4. O-Phosphorylhomoserine succinate-lyase (adding cysteine), EC 2.5.1.48
   Selenocysteine + O-Phosphorylhomoserine ⇌ Phosphate + H+ + Selenocystathionine  (cytosol)

5. Hydrogen selenide:NADP+ oxidoreductase, EC 1.8.1.-
   3 NADPH + 3 H+ + Selenite → 3 H2O + 3 NADP + Selenide  (cytosol)

6. ATP:selenide, water phosphotransferase, EC 2.7.9.3
   H2O + ATP + Selenide ⇌ Phosphate + AMP + 2 H+ + Selenophosphate  (cytosol)

7. selenocysteine synthase, EC 2.9.1.1
   2 H+ + Selenophosphate + L-Seryl-tRNA(Sec) ⇌ Phosphate + L-Selenocysteinyl-tRNA(Sec)  (cytosol)